One subsystem of AGORA2 Escherichia coli KTE72, a genome-scale metabolic model of Escherichia coli KTE72, version 2.01: 19 reactions and 12 genes.

- L-alanine + proton + Pimeloyl-CoA <-> 8-Amino-7-oxononanoate + Carbon dioxide + Coenzyme A in the cytosol. 8-amino-7-oxononanoate synthase (EC 2.3.1.47), no gene assigned.
- 8-Amino-7-oxononanoate + S-Adenosyl-L-methionine <-> S-Adenosyl-4-methylthio-2-oxobutanoate + 7,8-Diaminononanoate in the cytosol. adenosylmethionine-8-amino-7-oxononanoate transaminase (EC 2.6.1.62), encoded by 1182679.3.819.peg.
- ATP + Carbon dioxide + 7,8-Diaminononanoate -> ADP + Dethiobiotin + 3 proton + hydrogenphosphate in the cytosol. dethiobiotin synthase (EC 6.3.3.3), encoded by 1182679.3.1715.peg or 1182679.3.823.peg.
- S-Adenosyl-L-methionine + Dethiobiotin + Sulfur -> Biotin + 5-Deoxyadenosine + proton + L-methionine in the cytosol. Biotin synthase (EC 2.8.1.6), encoded by 1182679.3.820.peg.
- Biotin amide + Water <-> Biotin + Ammonium in the cytosol. Biotin-amide amidohydrolase, encoded by A1UG_RS00085 or WP_001298411.1.
- d-biotin d-sulfoxide + proton + Nicotinamide adenine dinucleotide - reduced -> Biotin + Water + Nicotinamide adenine dinucleotide in the cytosol. Biotin sulfoxide reductase (EC 1.-.-.-), encoded by A1UG_RS02170.
- d-biotin d-sulfoxide + proton + Nicotinamide adenine dinucleotide phosphate - reduced -> Biotin + Water + Nicotinamide adenine dinucleotide phosphate in the cytosol. Biotin sulfoxide reductase (EC 1.-.-.-), encoded by A1UG_RS02170.
- Holocarboxylase (biotin covalent bound to Lys residue of apoC) + ATP + Bicarbonate -> ADP + Carboxybiotin-carboxyl-carrier protein + proton + hydrogenphosphate in the cytosol. biotin-carboxyl-carrier-protein:carbon-dioxide ligase (ADP-forming), encoded by (A1UG_RS03730 and unknown gene and A1UG_RS03725 and A1UG_RS22910) or WP_000815579.1.
- Biocytin + Water -> Biotin + L-lysine in the cytosol. Biotinidase (Biotin) (EC 3.5.1.12), encoded by A1UG_RS00085 or WP_001298411.1.
- S-Adenosyl-L-methionine + Malonyl-CoA -> S-Adenosyl-L-homocysteine + Malonyl-CoA methyl ester in the cytosol. Malonyl-CoA methyltransferase BioC (EC 2.1.1.197), no gene assigned.
- proton + Malonyl-[acyl-carrier protein] + Malonyl-CoA methyl ester -> 3-ketoglutaryl-ACP methyl ester + Carbon dioxide + Coenzyme A in the cytosol. Malonyl-CoA condensation catalyzed by FabH, no gene assigned.
- 3-ketoglutaryl-ACP methyl ester + proton + Nicotinamide adenine dinucleotide phosphate - reduced -> 3-hydroxyglutaryl-ACP methyl ester + Nicotinamide adenine dinucleotide phosphate in the cytosol. 3-ketoacyl-ACP-reductase (FabG), no gene assigned.
- 3-hydroxyglutaryl-ACP methyl ester -> Enoylglutaryl-ACP methyl ester + Water in the cytosol. 3-hydroxyacyl-ACP-dehydratase (FabZ), no gene assigned.
- Enoylglutaryl-ACP methyl ester + proton + Nicotinamide adenine dinucleotide phosphate - reduced -> Glutaryl-ACP methyl ester + Nicotinamide adenine dinucleotide phosphate in the cytosol. Enoyl-ACP-reductase (FabI), no gene assigned.
- Glutaryl-ACP methyl ester + proton + Malonyl-[acyl-carrier protein] -> 3-ketopimeloyl-ACP methyl ester + acyl carrier protein + Carbon dioxide in the cytosol. Glutaryl-ACP condensation catalyzed by FabB or FabF, no gene assigned.
- 3-ketopimeloyl-ACP methyl ester + proton + Nicotinamide adenine dinucleotide phosphate - reduced -> 3-hydroxypimeloyl-ACP methyl ester + Nicotinamide adenine dinucleotide phosphate in the cytosol. 3-ketoacyl-ACP-reductase (FabG), no gene assigned.
- 3-hydroxypimeloyl-ACP methyl ester -> Enoylpimeloyl-ACP methyl ester + Water in the cytosol. 3-hydroxyacyl-ACP-dehydratase (FabZ), no gene assigned.
- Enoylpimeloyl-ACP methyl ester + proton + Nicotinamide adenine dinucleotide phosphate - reduced -> Nicotinamide adenine dinucleotide phosphate + Pimeloyl-ACP methyl ester in the cytosol. Enoyl-ACP-reductase (FabI), no gene assigned.
- Water + Pimeloyl-ACP methyl ester -> proton + methanol + Pimeloyl-ACP in the cytosol. Cleavage of ester from pimeloyl-ACP methyl ester (BioH) (EC 3.1.1.85), encoded by 1182679.3.3907_4.peg.

Subsystem: Biotin metabolism